Path2Models BMID000000140645: Tetracycline biosynthesis
Organism: Bacillus pumilus (strain SAFR-032)
1 reaction and 7 genes.
The model assigns no subsystems; reactions are grouped by the KEGG pathway of their KEGG reaction, so a group may be only a fragment of its pathway. Arrows are two-way because the pipeline did not curate directions.

1. Acetyl-CoA:carbon-dioxide ligase (ADP-forming) (MNXR358_i), EC 6.4.1.2
   H(+) + malonyl-CoA(5-) + ADP + phosphate ⇌ acetyl-CoA(4-) + ATP + bicarbonate  (intracellular)
   Genes: BPUM_RS05760 [BPUM_1125] or BPUM_RS08960 [BPUM_1783] or BPUM_RS08965 [BPUM_1784] or accC [BPUM_2166] or accB [BPUM_2167] or accA [BPUM_2563] or accD [BPUM_2564]
   KEGG R00742

Genes: BPUM_RS05760, BPUM_RS08960, BPUM_RS08965, accC, accB, accA, accD